Path2Models BMID000000140517: Glycerophospholipid metabolism
Organism: Polynucleobacter necessarius subsp. necessarius (strain STIR1)
12 reactions and 10 genes.
The model assigns no subsystems; reactions are grouped by the KEGG pathway of their KEGG reaction, so a group may be only a fragment of its pathway. Arrows are two-way because the pipeline did not curate directions.

1. CDP-diacylglycerol:L-serine 3-phosphatidyltransferase, EC 2.7.8.8
   H(+) + CMP + 3-sn-phosphatidyl-L-serine ⇌ a CDP-diacylglycerol + L-serine  (intracellular)
   Genes: Pnec_0814

2. CTP:phosphatidate cytidyltransferase, EC 2.7.7.41
   H(+) + diphosphate(3-) + a CDP-diacylglycerol ⇌ H(+) + a 1,2-diacylglycerol-3-phosphate + CTP(3-)  (intracellular)
   Genes: Pnec_0512

3. acyl-CoA:1-acyl-sn-glycerol-3-phosphate 2-O-acyltransferase, EC 2.3.1.51
   a 1,2-diacylglycerol-3-phosphate + CoA ⇌ 1-acyl-sn-glycerol 3-phosphate + acyl-CoA  (intracellular)
   Genes: Pnec_1570

4. acyl-CoA:sn-glycerol-3-phosphate 1-O-acyltransferase, EC 2.3.1.15
   CoA + 1-acyl-sn-glycerol 3-phosphate ⇌ acyl-CoA + sn-glycerol 3-phosphate(2-)  (intracellular)
   Genes: Pnec_0320 or Pnec_0404

5. sn-Glycerol-3-phosphate:NAD+ 2-oxidoreductase, EC 1.1.1.261, 1.1.1.8, 1.1.1.94
   H(+) + NADH(2-) + glycerone phosphate ⇌ sn-glycerol 3-phosphate(2-) + NAD(+)  (intracellular)
   Genes: Pnec_1649

6. sn-Glycerol-3-phosphate:NADP+ 2-oxidoreductase, EC 1.1.1.261, 1.1.1.94
   H(+) + NADPH + glycerone phosphate ⇌ NADP(+) + sn-glycerol 3-phosphate(2-)  (intracellular)
   Genes: Pnec_1649

7. Phosphatidylglycerophosphate phosphohydrolase, EC 3.1.3.27
   H2O + 3-(3-sn-phosphatidyl)-sn-glycerol 1-phosphate ⇌ sn-glycerol 3-phosphate(2-) + phosphate  (intracellular)
   Genes: Pnec_0244

8. CDP-diacylglycerol:sn-glycerol-3-phosphate 3-phosphatidyltransferase, EC 2.7.8.5
   H(+) + CMP + 3-(3-sn-phosphatidyl)-sn-glycerol 1-phosphate ⇌ a CDP-diacylglycerol + sn-glycerol 3-phosphate(2-)  (intracellular)
   Genes: Pnec_0424

9. CDP-diacylglycerol:phosphatidylglycerol 3-phosphatidyltransferase, EC 2.7.8.-, 2.7.8.5
   H(+) + CMP + a cardiolipin ⇌ a CDP-diacylglycerol + sn-glycerol 3-phosphate(2-)  (intracellular)
   Genes: Pnec_0571

10. R07390, EC 2.7.8.-
   alditol + a cardiolipin ⇌ 2 sn-glycerol 3-phosphate(2-)  (intracellular)
   Genes: Pnec_0571

11. L-1-phosphatidylethanolamine:L-serine phosphatidyltransferase, EC 2.7.8.29
   ethanolamine + 3-sn-phosphatidyl-L-serine ⇌ sn-glycero-3-phosphoethanolamine zwitterion + L-serine  (intracellular)
   Genes: Pnec_0813

12. Phsophatidyl-L-serine carboxy-lyase, EC 4.1.1.65
   H(+) + 3-sn-phosphatidyl-L-serine ⇌ CO(2) + sn-glycero-3-phosphoethanolamine zwitterion  (intracellular)
   Genes: Pnec_0813

Genes: Pnec_0814, Pnec_1570, Pnec_0320, Pnec_0404, Pnec_1649, Pnec_0244, Pnec_0512, Pnec_0813, Pnec_0424, Pnec_0571